One subsystem of Model Exported from COBRA Toolbox (turnbaughlab/2022_Elenta_metabolicReconstructions), a genome-scale metabolic model of an organism or community that the file does not name: 7 reactions and 14 genes.

1. ATP:erythritol 4-phosphotransferase
   ATP + Erythritol <-> ADP + D-Erythritol 4-phosphate  (cytoplasm)
   Genes: Eggerthella_lenta_ATCC25559.CDS.2112_CDS or Eggerthella_lenta_ATCC25559.CDS.2112

2. D-Fructose 1-Phosphate D-Glyceraldehyde-3-Phosphate-Lyase, EC 4.1.2.13
   D-Fructose 1-phosphate <-> Dihydroxyacetone phosphate + D-Glyceraldehyde  (cytoplasm)
   Genes: Eggerthella_lenta_ATCC25559.CDS.1543_CDS or Eggerthella_lenta_ATCC25559.CDS.1543

3. Rhamnulose-1-phosphate aldolase, EC 4.1.2.19
   L-Rhamnulose 1-phosphate <-> Dihydroxyacetone phosphate + (S)-lactaldehyde  (cytoplasm)
   Genes: Eggerthella_lenta_ATCC25559.CDS.2630_CDS or Eggerthella_lenta_ATCC25559.CDS.2630

4. Fructose-2, 6-Bisphosphate 2-Phosphatase, EC 3.1.3.46
   beta-D-fructofuranose 2,6-bisphosphate(4-) + H2O -> D-Fructose 6-phosphate + phosphate  (cytoplasm)
   Genes: Eggerthella_lenta_ATCC25559.CDS.1857_CDS or Eggerthella_lenta_ATCC25559.CDS.1857

5. sorbitol-6-phosphate dehydrogenase, EC 1.1.1.140
   NAD+ + D-Sorbitol 6-phosphate <-> D-Fructose 6-phosphate + H+ + NADH  (cytoplasm)
   Genes: Eggerthella_lenta_ATCC25559.CDS.364_CDS or Eggerthella_lenta_ATCC25559.CDS.364 or Eggerthella_lenta_ATCC25559.CDS.364_CDS or Eggerthella_lenta_ATCC25559.CDS.364

6. salicylaldehyde:NAD+ oxidoreductase
   H2O + NAD+ + Salicylaldehyde <-> 2 H+ + NADH + Salicylic acid, o-Hydroxybenzoic acid  (cytoplasm)
   Genes: Eggerthella_lenta_ATCC25559.CDS.1077_CDS or Eggerthella_lenta_ATCC25559.CDS.1077

7. xylose isomerase, EC 5.3.1.5
   D-glucose <-> D-Fructose  (cytoplasm)
   Genes: Eggerthella_lenta_ATCC25559.CDS.3266 or Eggerthella_lenta_ATCC25559.CDS.3266_CDS

Subsystem: Fructose and mannose metabolism